Fatty acid synthesis in an organism or community that the file does not name
Subsystem of Ochrobactrum_A_rhizosphaerae_MAG_03_testmultiplegenomes (TheMEMOLab/SalmonMicrobialGenomeAtlas_SMGA), a genome-scale metabolic model of an organism or community that the file does not name. It holds 101 reactions and 22 genes.

1. 10-methyl-3-hydroxy-dodecanoyl-ACP hydro-lyase (3HAD10M12)
   10-methyl-3-hydroxy-dodecanoyl-ACP → 10-methyl-trans-dodec-2-enoyl-ACP + H2O  (cytosol)
   Genes: Ochrobactrum_A_rhizosphaerae_MAG_03__testmultiplegenomes.RAST.CDS.574 or Ochrobactrum_A_rhizosphaerae_MAG_03__testmultiplegenomes.RAST.CDS.2815

2. 10-methyl-trans-dodec-2-enoyl-ACPNAD+ oxidoreductase (A-specific) (EAR10M12x)
   10-methyl-trans-dodec-2-enoyl-ACP + H+ + NADH → 10-methyl-dodecanoyl-ACP + NAD+  (cytosol)
   Genes: Ochrobactrum_A_rhizosphaerae_MAG_03__testmultiplegenomes.RAST.CDS.1279 or Ochrobactrum_A_rhizosphaerae_MAG_03__testmultiplegenomes.RAST.CDS.2817

3. 11-methyl-3-hydroxy-dodecanoyl-ACP hydro-lyase (3HAD11M12)
   11-methyl-3-hydroxy-dodecanoyl-ACP → 11-methyl-trans-dodec-2-enoyl-ACP + H2O  (cytosol)
   Genes: Ochrobactrum_A_rhizosphaerae_MAG_03__testmultiplegenomes.RAST.CDS.2815 or Ochrobactrum_A_rhizosphaerae_MAG_03__testmultiplegenomes.RAST.CDS.574

4. 11-methyl-trans-dodec-2-enoyl-ACPNAD+ oxidoreductase (A-specific) (EAR11M12x)
   11-methyl-trans-dodec-2-enoyl-ACP + H+ + NADH → 11-methyl-dodecanoyl-ACP + NAD+  (cytosol)
   Genes: Ochrobactrum_A_rhizosphaerae_MAG_03__testmultiplegenomes.RAST.CDS.1279 or Ochrobactrum_A_rhizosphaerae_MAG_03__testmultiplegenomes.RAST.CDS.2817

5. 3-hydroxyacyl-[acyl-carrier-protein] dehydratase (n-C12:1) (3HAD121), EC 4.2.1.61
   (R)-3-hydroxy-cis-dodec-5-enoyl-[acyl-carrier protein] → H2O + trans-3-cis-5-dodecenoyl-[acyl-carrier protein]  (cytosol)
   Genes: Ochrobactrum_A_rhizosphaerae_MAG_03__testmultiplegenomes.RAST.CDS.2815 or Ochrobactrum_A_rhizosphaerae_MAG_03__testmultiplegenomes.RAST.CDS.574

6. 12-methyl-3-hydroxy-tetra-decanoyl-ACP hydro-lyase (3HAD12M14)
   12-methyl-3-hydroxy-tetra-decanoyl-ACP → 12-methyl-trans-tetra-dec-2-enoyl-ACP + H2O  (cytosol)
   Genes: Ochrobactrum_A_rhizosphaerae_MAG_03__testmultiplegenomes.RAST.CDS.2815

7. 12-methyl-trans-tetra-dec-2-enoyl-ACPNAD+ oxidoreductase (A-specific) (EAR12M14x)
   12-methyl-trans-tetra-dec-2-enoyl-ACP + H+ + NADH → 12-methyl-tetra-decanoyl-ACP + NAD+  (cytosol)
   Genes: Ochrobactrum_A_rhizosphaerae_MAG_03__testmultiplegenomes.RAST.CDS.2817 or Ochrobactrum_A_rhizosphaerae_MAG_03__testmultiplegenomes.RAST.CDS.1279

8. 13-methyl-3-hydroxy-tetra-decanoyl-ACP hydro-lyase (3HAD13M14)
   13-methyl-3-hydroxy-tetra-decanoyl-ACP → 13-methyl-trans-tetra-dec-2-enoyl-ACP + H2O  (cytosol)
   Genes: Ochrobactrum_A_rhizosphaerae_MAG_03__testmultiplegenomes.RAST.CDS.2815

9. 13-methyl-trans-tetra-dec-2-enoyl-ACPNAD+ oxidoreductase (A-specific) (EAR13M14x)
   13-methyl-trans-tetra-dec-2-enoyl-ACP + H+ + NADH → 13-methyl-tetra-decanoyl-ACP + NAD+  (cytosol)
   Genes: Ochrobactrum_A_rhizosphaerae_MAG_03__testmultiplegenomes.RAST.CDS.2817 or Ochrobactrum_A_rhizosphaerae_MAG_03__testmultiplegenomes.RAST.CDS.1279

10. 3-hydroxyacyl-[acyl-carrier-protein] dehydratase (n-C14:1) (3HAD141), EC 4.2.1.61
   (R)-3-hydroxy-cis-myristol-7-eoyl-[acyl-carrier protein] → H2O + trans-3-cis-7-myristoleoyl-[acyl-carrier protein]  (cytosol)
   Genes: Ochrobactrum_A_rhizosphaerae_MAG_03__testmultiplegenomes.RAST.CDS.574 or Ochrobactrum_A_rhizosphaerae_MAG_03__testmultiplegenomes.RAST.CDS.2815

11. 14-methyl-3-hydroxy-hexa-decanoyl-ACP hydro-lyase (3HAD14M16)
   14-methyl-3-hydroxy-hexa-decanoyl-ACP → 14-methyl-trans-hexa-dec-2-enoyl-ACP + H2O  (cytosol)
   Genes: Ochrobactrum_A_rhizosphaerae_MAG_03__testmultiplegenomes.RAST.CDS.574 or Ochrobactrum_A_rhizosphaerae_MAG_03__testmultiplegenomes.RAST.CDS.2815

12. 14-methyl-trans-hexa-dec-2-enoyl-ACPNAD+ oxidoreductase (A-specific) (EAR14M16x)
   14-methyl-trans-hexa-dec-2-enoyl-ACP + H+ + NADH → 14-methyl-hexa-decanoyl-ACP + NAD+  (cytosol)
   Genes: Ochrobactrum_A_rhizosphaerae_MAG_03__testmultiplegenomes.RAST.CDS.1279 or Ochrobactrum_A_rhizosphaerae_MAG_03__testmultiplegenomes.RAST.CDS.2817

13. 15-methyl-3-hydroxy-hexa-decanoyl-ACP hydro-lyase (3HAD15M16)
   15-methyl-3-hydroxy-hexa-decanoyl-ACP → 15-methyl-trans-hexa-dec-2-enoyl-ACP + H2O  (cytosol)
   Genes: Ochrobactrum_A_rhizosphaerae_MAG_03__testmultiplegenomes.RAST.CDS.2815 or Ochrobactrum_A_rhizosphaerae_MAG_03__testmultiplegenomes.RAST.CDS.574

14. 15-methyl-trans-hexa-dec-2-enoyl-ACPNAD+ oxidoreductase (A-specific) (EAR15M16x)
   15-methyl-trans-hexa-dec-2-enoyl-ACP + H+ + NADH → 15-methyl-hexa-decanoyl-ACP + NAD+  (cytosol)
   Genes: Ochrobactrum_A_rhizosphaerae_MAG_03__testmultiplegenomes.RAST.CDS.1279 or Ochrobactrum_A_rhizosphaerae_MAG_03__testmultiplegenomes.RAST.CDS.2817

15. 3-hydroxyacyl-[acyl-carrier-protein] dehydratase (n-C16:1) (3HAD161), EC 4.2.1.61
   (R)-3-hydroxy-cis-palm-9-eoyl-[acyl-carrier protein] → H2O + trans-3-cis-9-palmitoleoyl-[acyl-carrier protein]  (cytosol)
   Genes: Ochrobactrum_A_rhizosphaerae_MAG_03__testmultiplegenomes.RAST.CDS.2815

16. 3-hydroxyacyl-[acyl-carrier-protein] dehydratase (n-C18:1) (3HAD181), EC 4.2.1.61
   (R)-3-hydroxy-cis-vacc-11-enoyl-[acyl-carrier protein] → H2O + trans-3-cis-11-vacceoyl-[acyl-carrier protein]  (cytosol)
   Genes: Ochrobactrum_A_rhizosphaerae_MAG_03__testmultiplegenomes.RAST.CDS.2815

17. 4-methyl-3-hydroxy-hexanoyl-ACP hydro-lyase (3HAD4M6)
   4-methyl-3-hydroxy-hexanoyl-ACP → 4-methyl-trans-hex-2-enoyl-ACP + H2O  (cytosol)
   Genes: Ochrobactrum_A_rhizosphaerae_MAG_03__testmultiplegenomes.RAST.CDS.574 or Ochrobactrum_A_rhizosphaerae_MAG_03__testmultiplegenomes.RAST.CDS.2815

18. 4-methyl-trans-hex-2-enoyl-ACPNAD+ oxidoreductase (A-specific) (EAR4M6x)
   4-methyl-trans-hex-2-enoyl-ACP + H+ + NADH → 4-methyl-hexanoyl-ACP + NAD+  (cytosol)
   Genes: Ochrobactrum_A_rhizosphaerae_MAG_03__testmultiplegenomes.RAST.CDS.2817 or Ochrobactrum_A_rhizosphaerae_MAG_03__testmultiplegenomes.RAST.CDS.1279

19. 5-methyl-3-hydroxy-hexanoyl-ACP hydro-lyase (3HAD5M6)
   5-methyl-3-hydroxy-hexanoyl-ACP → 5-methyl-trans-hex-2-enoyl-ACP + H2O  (cytosol)
   Genes: Ochrobactrum_A_rhizosphaerae_MAG_03__testmultiplegenomes.RAST.CDS.574 or Ochrobactrum_A_rhizosphaerae_MAG_03__testmultiplegenomes.RAST.CDS.2815

20. 5-methyl-trans-hex-2-enoyl-ACPNAD+ oxidoreductase (A-specific) (EAR5M6x)
   5-methyl-trans-hex-2-enoyl-ACP + H+ + NADH → 5-methyl-hexanoyl-ACP + NAD+  (cytosol)
   Genes: Ochrobactrum_A_rhizosphaerae_MAG_03__testmultiplegenomes.RAST.CDS.2817 or Ochrobactrum_A_rhizosphaerae_MAG_03__testmultiplegenomes.RAST.CDS.1279

21. 6-methyl-3-hydroxy-octanoyl-ACP hydro-lyase (3HAD6M8)
   6-methyl-3-hydroxy-octanoyl-ACP → 6-methyl-trans-oct-2-enoyl-ACP + H2O  (cytosol)
   Genes: Ochrobactrum_A_rhizosphaerae_MAG_03__testmultiplegenomes.RAST.CDS.2815

22. 6-methyl-trans-oct-2-enoyl-ACPNAD+ oxidoreductase (A-specific) (EAR6M8x)
   6-methyl-trans-oct-2-enoyl-ACP + H+ + NADH → 6-methyl-octanoyl-ACP + NAD+  (cytosol)
   Genes: Ochrobactrum_A_rhizosphaerae_MAG_03__testmultiplegenomes.RAST.CDS.1279 or Ochrobactrum_A_rhizosphaerae_MAG_03__testmultiplegenomes.RAST.CDS.2817

23. 7-methyl-3-hydroxy-octanoyl-ACP hydro-lyase (3HAD7M8)
   7-methyl-3-hydroxy-octanoyl-ACP → 7-methyl-trans-oct-2-enoyl-ACP + H2O  (cytosol)
   Genes: Ochrobactrum_A_rhizosphaerae_MAG_03__testmultiplegenomes.RAST.CDS.574 or Ochrobactrum_A_rhizosphaerae_MAG_03__testmultiplegenomes.RAST.CDS.2815

24. 7-methyl-trans-oct-2-enoyl-ACPNAD+ oxidoreductase (A-specific) (EAR7M8x)
   7-methyl-trans-oct-2-enoyl-ACP + H+ + NADH → 7-methyl-octanoyl-ACP + NAD+  (cytosol)
   Genes: Ochrobactrum_A_rhizosphaerae_MAG_03__testmultiplegenomes.RAST.CDS.2817 or Ochrobactrum_A_rhizosphaerae_MAG_03__testmultiplegenomes.RAST.CDS.1279

25. 8-methyl-3-hydroxy-decanoyl-ACP hydro-lyase (3HAD8M10)
   8-methyl-3-hydroxy-decanoyl-ACP → 8-methyl-trans-dec-2-enoyl-ACP + H2O  (cytosol)
   Genes: Ochrobactrum_A_rhizosphaerae_MAG_03__testmultiplegenomes.RAST.CDS.2815

26. 8-methyl-trans-dec-2-enoyl-ACPNAD+ oxidoreductase (A-specific) (EAR8M10x)
   8-methyl-trans-dec-2-enoyl-ACP + H+ + NADH → 8-methyl-decanoyl-ACP + NAD+  (cytosol)
   Genes: Ochrobactrum_A_rhizosphaerae_MAG_03__testmultiplegenomes.RAST.CDS.2817 or Ochrobactrum_A_rhizosphaerae_MAG_03__testmultiplegenomes.RAST.CDS.1279

27. 9-methyl-3-hydroxy-decanoyl-ACP hydro-lyase (3HAD9M10)
   9-methyl-3-hydroxy-decanoyl-ACP → 9-methyl-trans-dec-2-enoyl-ACP + H2O  (cytosol)
   Genes: Ochrobactrum_A_rhizosphaerae_MAG_03__testmultiplegenomes.RAST.CDS.2815

28. 9-methyl-trans-dec-2-enoyl-ACPNAD+ oxidoreductase (A-specific) (EAR9M10x)
   9-methyl-trans-dec-2-enoyl-ACP + H+ + NADH → 9-methyl-decanoyl-ACP + NAD+  (cytosol)
   Genes: Ochrobactrum_A_rhizosphaerae_MAG_03__testmultiplegenomes.RAST.CDS.2817 or Ochrobactrum_A_rhizosphaerae_MAG_03__testmultiplegenomes.RAST.CDS.1279

29. acyl-CoA dehydrogenase (hexanoyl-CoA) (ACOAD2f), EC 1.3.99.3
   FAD + Hexanoyl-CoA (n-C6:0CoA) ⇌ FADH2 + trans-Hex-2-enoyl-CoA  (cytosol)
   Genes: Ochrobactrum_A_rhizosphaerae_MAG_03__testmultiplegenomes.RAST.CDS.1919 or Ochrobactrum_A_rhizosphaerae_MAG_03__testmultiplegenomes.RAST.CDS.2964

30. 3-hydroxyacyl-CoA dehydratase (3-hydroxyhexanoyl-CoA) (ECOAH2), EC 4.2.1.17, 4.2.1.74
   (S)-3-Hydroxyhexanoyl-CoA ⇌ H2O + trans-Hex-2-enoyl-CoA  (cytosol)
   Genes: Ochrobactrum_A_rhizosphaerae_MAG_03__testmultiplegenomes.RAST.CDS.2802 or (Ochrobactrum_A_rhizosphaerae_MAG_03__testmultiplegenomes.RAST.CDS.454 or Ochrobactrum_A_rhizosphaerae_MAG_03__testmultiplegenomes.RAST.CDS.1267 or Ochrobactrum_A_rhizosphaerae_MAG_03__testmultiplegenomes.RAST.CDS.2965)

31. acyl-CoA dehydrogenase (octanoyl-CoA) (ACOAD3f), EC 1.3.3.6, 1.3.8.7, 1.3.8.8
   FAD + Octanoyl-CoA (n-C8:0CoA) ⇌ FADH2 + trans-Oct-2-enoyl-CoA  (cytosol)
   Genes: Ochrobactrum_A_rhizosphaerae_MAG_03__testmultiplegenomes.RAST.CDS.2964 or Ochrobactrum_A_rhizosphaerae_MAG_03__testmultiplegenomes.RAST.CDS.1919

32. 3-hydroxyacyl-CoA dehydratase (3-hydroxyoctanoyl-CoA) (ECOAH3), EC 4.2.1.17, 4.2.1.74
   (S)-3-Hydroxyoctanoyl-CoA ⇌ H2O + trans-Oct-2-enoyl-CoA  (cytosol)
   Genes: (Ochrobactrum_A_rhizosphaerae_MAG_03__testmultiplegenomes.RAST.CDS.2965 or Ochrobactrum_A_rhizosphaerae_MAG_03__testmultiplegenomes.RAST.CDS.454 or Ochrobactrum_A_rhizosphaerae_MAG_03__testmultiplegenomes.RAST.CDS.1267) or Ochrobactrum_A_rhizosphaerae_MAG_03__testmultiplegenomes.RAST.CDS.2802

33. acyl-CoA dehydrogenase (decanoyl-CoA) (ACOAD4f), EC 1.3.99.3
   Decanoyl-CoA (n-C10:0CoA) + FAD ⇌ trans-Dec-2-enoyl-CoA + FADH2  (cytosol)
   Genes: Ochrobactrum_A_rhizosphaerae_MAG_03__testmultiplegenomes.RAST.CDS.1919 or Ochrobactrum_A_rhizosphaerae_MAG_03__testmultiplegenomes.RAST.CDS.2964

34. 3-hydroxyacyl-CoA dehydratase (3-hydroxydecanoyl-CoA) (ECOAH4), EC 4.2.1.17, 4.2.1.74
   (S)-3-Hydroxydecanoyl-CoA ⇌ trans-Dec-2-enoyl-CoA + H2O  (cytosol)
   Genes: (Ochrobactrum_A_rhizosphaerae_MAG_03__testmultiplegenomes.RAST.CDS.2965 or Ochrobactrum_A_rhizosphaerae_MAG_03__testmultiplegenomes.RAST.CDS.1267 or Ochrobactrum_A_rhizosphaerae_MAG_03__testmultiplegenomes.RAST.CDS.454) or Ochrobactrum_A_rhizosphaerae_MAG_03__testmultiplegenomes.RAST.CDS.2802

35. acyl-CoA dehydrogenase (dodecanoyl-CoA) (ACOAD5f), EC 1.3.3.6, 1.3.8.7, 1.3.8.8
   Dodecanoyl-CoA (n-C12:0CoA) + FAD ⇌ trans-Dodec-2-enoyl-CoA + FADH2  (cytosol)
   Genes: Ochrobactrum_A_rhizosphaerae_MAG_03__testmultiplegenomes.RAST.CDS.2964 or Ochrobactrum_A_rhizosphaerae_MAG_03__testmultiplegenomes.RAST.CDS.1919

36. 3-hydroxyacyl-CoA dehydratase (3-hydroxydodecanoyl-CoA) (ECOAH5), EC 4.2.1.17, 4.2.1.74
   (S)-3-Hydroxydodecanoyl-CoA ⇌ trans-Dodec-2-enoyl-CoA + H2O  (cytosol)
   Genes: (Ochrobactrum_A_rhizosphaerae_MAG_03__testmultiplegenomes.RAST.CDS.1267 or Ochrobactrum_A_rhizosphaerae_MAG_03__testmultiplegenomes.RAST.CDS.454 or Ochrobactrum_A_rhizosphaerae_MAG_03__testmultiplegenomes.RAST.CDS.2965) or Ochrobactrum_A_rhizosphaerae_MAG_03__testmultiplegenomes.RAST.CDS.2802

37. 10-methyl-trans-undec-2-enoyl-ACPNAD+ oxidoreductase (A-specific) (EAR10M11x)
   10-methyl-trans-undec-2-enoyl-ACP + H+ + NADH → 10-methyl-undecanoyl-ACP + NAD+  (cytosol)
   Genes: Ochrobactrum_A_rhizosphaerae_MAG_03__testmultiplegenomes.RAST.CDS.2817 or Ochrobactrum_A_rhizosphaerae_MAG_03__testmultiplegenomes.RAST.CDS.1279

38. 12-methyl-trans-tridec-2-enoyl-ACPNAD+ oxidoreductase (A-specific) (EAR12M13x)
   12-methyl-trans-tridec-2-enoyl-ACP + H+ + NADH → 12-methyl-tridecanoyl-ACP + NAD+  (cytosol)
   Genes: Ochrobactrum_A_rhizosphaerae_MAG_03__testmultiplegenomes.RAST.CDS.1279 or Ochrobactrum_A_rhizosphaerae_MAG_03__testmultiplegenomes.RAST.CDS.2817

39. 14-methyl-trans-pentadec-2-enoyl-ACPNAD+ oxidoreductase (A-specific) (EAR14M15x)
   14-methyl-trans-pentadec-2-enoyl-ACP + H+ + NADH → 14-methyl-pentadecanoyl-ACP + NAD+  (cytosol)
   Genes: Ochrobactrum_A_rhizosphaerae_MAG_03__testmultiplegenomes.RAST.CDS.2817 or Ochrobactrum_A_rhizosphaerae_MAG_03__testmultiplegenomes.RAST.CDS.1279

40. 4-methyl-trans-pent-2-enoyl-ACPNAD+ oxidoreductase (A-specific) (EAR4M5x)
   4-methyl-trans-pent-2-enoyl-ACP + H+ + NADH → 4-methyl-pentanoyl-ACP + NAD+  (cytosol)
   Genes: Ochrobactrum_A_rhizosphaerae_MAG_03__testmultiplegenomes.RAST.CDS.2817 or Ochrobactrum_A_rhizosphaerae_MAG_03__testmultiplegenomes.RAST.CDS.1279

41. 6-methyl-trans-hept-2-enoyl-ACPNAD+ oxidoreductase (A-specific) (EAR6M7x)
   6-methyl-trans-hept-2-enoyl-ACP + H+ + NADH → 6-methyl-heptanoyl-ACP + NAD+  (cytosol)
   Genes: Ochrobactrum_A_rhizosphaerae_MAG_03__testmultiplegenomes.RAST.CDS.1279 or Ochrobactrum_A_rhizosphaerae_MAG_03__testmultiplegenomes.RAST.CDS.2817

42. 8-methyl-trans-non-2-enoyl-ACPNAD+ oxidoreductase (A-specific) (EAR8M9x)
   8-methyl-trans-non-2-enoyl-ACP + H+ + NADH → 8-methyl-nonanoyl-ACP + NAD+  (cytosol)
   Genes: Ochrobactrum_A_rhizosphaerae_MAG_03__testmultiplegenomes.RAST.CDS.2817 or Ochrobactrum_A_rhizosphaerae_MAG_03__testmultiplegenomes.RAST.CDS.1279

43. 3-hydroxyacyl-CoA dehydratase (3-hydroxyisobutyryl-CoA) (ECOAH12), EC 4.2.1.17
   2-Methylprop-2-enoyl-CoA + H2O → (S)-3-Hydroxyisobutyryl-CoA  (cytosol)
   Genes: Ochrobactrum_A_rhizosphaerae_MAG_03__testmultiplegenomes.RAST.CDS.2965 or Ochrobactrum_A_rhizosphaerae_MAG_03__testmultiplegenomes.RAST.CDS.1267 or Ochrobactrum_A_rhizosphaerae_MAG_03__testmultiplegenomes.RAST.CDS.454

44. 3-hydroxyacyl-CoA ((R)-3-hydroxybutanoyl-CoA) (ECOAH1R)
   (R)-3-hydroxybutanoyl-CoA(4-) ⇌ crotonoyl-CoA(4-) + H2O  (cytosol)
   Genes: Ochrobactrum_A_rhizosphaerae_MAG_03__testmultiplegenomes.RAST.CDS.1169 or Ochrobactrum_A_rhizosphaerae_MAG_03__testmultiplegenomes.RAST.CDS.2044

45. 3-hydroxyacyl-CoA dehydratase (3-hydroxybutanoyl-CoA) (ECOAH1), EC 4.2.1.150, 4.2.1.17, 4.2.1.55
   (S)-3-hydroxybutanoyl-CoA(4-) ⇌ crotonoyl-CoA(4-) + H2O  (cytosol)
   Genes: (Ochrobactrum_A_rhizosphaerae_MAG_03__testmultiplegenomes.RAST.CDS.454 or Ochrobactrum_A_rhizosphaerae_MAG_03__testmultiplegenomes.RAST.CDS.1267 or Ochrobactrum_A_rhizosphaerae_MAG_03__testmultiplegenomes.RAST.CDS.2965) or Ochrobactrum_A_rhizosphaerae_MAG_03__testmultiplegenomes.RAST.CDS.2802

46. 3-hydroxyacyl-CoA dehydratase (3-hydroxytetradecanoyl-CoA) (ECOAH6), EC 4.2.1.17, 4.2.1.74
   (S)-3-Hydroxytetradecanoyl-CoA ⇌ H2O + trans-Tetradec-2-enoyl-CoA  (cytosol)
   Genes: (Ochrobactrum_A_rhizosphaerae_MAG_03__testmultiplegenomes.RAST.CDS.2965 or Ochrobactrum_A_rhizosphaerae_MAG_03__testmultiplegenomes.RAST.CDS.454 or Ochrobactrum_A_rhizosphaerae_MAG_03__testmultiplegenomes.RAST.CDS.1267) or Ochrobactrum_A_rhizosphaerae_MAG_03__testmultiplegenomes.RAST.CDS.2802

47. acyl-CoA dehydrogenase (tetradecanoyl-CoA) (ACOAD6f), EC 1.3.3.6, 1.3.8.7, 1.3.8.8
   FAD + Tetradecanoyl-CoA (n-C14:0CoA) ⇌ FADH2 + trans-Tetradec-2-enoyl-CoA  (cytosol)
   Genes: Ochrobactrum_A_rhizosphaerae_MAG_03__testmultiplegenomes.RAST.CDS.1919 or Ochrobactrum_A_rhizosphaerae_MAG_03__testmultiplegenomes.RAST.CDS.2964

48. 3-hydroxyacyl-CoA dehydratase (3-hydroxyhexadecanoyl-CoA) (ECOAH7), EC 4.2.1.17, 4.2.1.74
   (S)-3-Hydroxyhexadecanoyl-CoA ⇌ H2O + trans-Hexadec-2-enoyl-CoA  (cytosol)
   Genes: (Ochrobactrum_A_rhizosphaerae_MAG_03__testmultiplegenomes.RAST.CDS.2965 or Ochrobactrum_A_rhizosphaerae_MAG_03__testmultiplegenomes.RAST.CDS.454 or Ochrobactrum_A_rhizosphaerae_MAG_03__testmultiplegenomes.RAST.CDS.1267) or Ochrobactrum_A_rhizosphaerae_MAG_03__testmultiplegenomes.RAST.CDS.2802

49. acyl-CoA dehydrogenase (hexadecanoyl-CoA) (ACOAD7f), EC 1.3.3.6, 1.3.8.7, 1.3.8.8
   FAD + Palmitoyl-CoA (n-C16:0CoA) ⇌ FADH2 + trans-Hexadec-2-enoyl-CoA  (cytosol)
   Genes: Ochrobactrum_A_rhizosphaerae_MAG_03__testmultiplegenomes.RAST.CDS.1919 or Ochrobactrum_A_rhizosphaerae_MAG_03__testmultiplegenomes.RAST.CDS.2964

50. 2-Methylprop-2-enoyl-CoA (2-Methylbut-2-enoyl-CoA) (ECOAH9)
   2-methylcrotonoyl-CoA(4-) + H2O ⇌ (2S,3S)-3-hydroxy-2-methylbutanoyl-CoA(4-)  (cytosol)
   Genes: Ochrobactrum_A_rhizosphaerae_MAG_03__testmultiplegenomes.RAST.CDS.3335 or (Ochrobactrum_A_rhizosphaerae_MAG_03__testmultiplegenomes.RAST.CDS.1267 or Ochrobactrum_A_rhizosphaerae_MAG_03__testmultiplegenomes.RAST.CDS.454 or Ochrobactrum_A_rhizosphaerae_MAG_03__testmultiplegenomes.RAST.CDS.2965)

51. 3-hydroxyacyl-CoA dehydrogenase (2-Methylacetoacetyl-CoA) (HACD9), EC 1.1.1.178, 1.1.1.35
   (2S,3S)-3-hydroxy-2-methylbutanoyl-CoA(4-) + NAD+ ⇌ 2-methylacetoacetyl-CoA(4-) + H+ + NADH  (cytosol)
   Genes: (Ochrobactrum_A_rhizosphaerae_MAG_03__testmultiplegenomes.RAST.CDS.3335 or Ochrobactrum_A_rhizosphaerae_MAG_03__testmultiplegenomes.RAST.CDS.2966) and Ochrobactrum_A_rhizosphaerae_MAG_03__testmultiplegenomes.RAST.CDS.3335

52. Fatty-Acid- Coenzyme A Ligase (Tetradecanoate) (FACOAL140i)
   ATP + CoA + tetradecanoate (n-C14:0) → AMP + Diphosphate + Tetradecanoyl-CoA (n-C14:0CoA)  (cytosol)
   Genes: Ochrobactrum_A_rhizosphaerae_MAG_03__testmultiplegenomes.RAST.CDS.4 or Ochrobactrum_A_rhizosphaerae_MAG_03__testmultiplegenomes.RAST.CDS.317 or Ochrobactrum_A_rhizosphaerae_MAG_03__testmultiplegenomes.RAST.CDS.1173 or Ochrobactrum_A_rhizosphaerae_MAG_03__testmultiplegenomes.RAST.CDS.2119

53. C160 Fatty Acid Activation (FACOAL160i)
   ATP + CoA + Hexadecanoate (n-C16:0) → AMP + Palmitoyl-CoA (n-C16:0CoA) + Diphosphate  (cytosol)
   Genes: Ochrobactrum_A_rhizosphaerae_MAG_03__testmultiplegenomes.RAST.CDS.317 or Ochrobactrum_A_rhizosphaerae_MAG_03__testmultiplegenomes.RAST.CDS.4 or Ochrobactrum_A_rhizosphaerae_MAG_03__testmultiplegenomes.RAST.CDS.2119 or Ochrobactrum_A_rhizosphaerae_MAG_03__testmultiplegenomes.RAST.CDS.1173

54. Fatty-Acid- Coenzyme A Ligase (Hexadecenoate) (FACOAL161)
   ATP + CoA + Hexadecenoate (n-C16:1) ⇌ AMP + Hexadecenoyl-CoA (n-C16:1CoA) + Diphosphate  (cytosol)
   Genes: Ochrobactrum_A_rhizosphaerae_MAG_03__testmultiplegenomes.RAST.CDS.1173 or Ochrobactrum_A_rhizosphaerae_MAG_03__testmultiplegenomes.RAST.CDS.2119 or Ochrobactrum_A_rhizosphaerae_MAG_03__testmultiplegenomes.RAST.CDS.4 or Ochrobactrum_A_rhizosphaerae_MAG_03__testmultiplegenomes.RAST.CDS.317

55. C180 Fatty Acid Activation (FACOAL180i)
   ATP + CoA + octadecanoate (n-C18:0) → AMP + Diphosphate + Stearoyl-CoA (n-C18:0CoA)  (cytosol)
   Genes: Ochrobactrum_A_rhizosphaerae_MAG_03__testmultiplegenomes.RAST.CDS.2119 or Ochrobactrum_A_rhizosphaerae_MAG_03__testmultiplegenomes.RAST.CDS.1173 or Ochrobactrum_A_rhizosphaerae_MAG_03__testmultiplegenomes.RAST.CDS.4 or Ochrobactrum_A_rhizosphaerae_MAG_03__testmultiplegenomes.RAST.CDS.317

56. C181 Fatty Acid Activation (FACOAL181i)
   ATP + CoA + octadecenoate (n-C18:1) → AMP + Octadecenoyl-CoA (n-C18:1CoA) + Diphosphate  (cytosol)
   Genes: Ochrobactrum_A_rhizosphaerae_MAG_03__testmultiplegenomes.RAST.CDS.2119 or Ochrobactrum_A_rhizosphaerae_MAG_03__testmultiplegenomes.RAST.CDS.1173 or Ochrobactrum_A_rhizosphaerae_MAG_03__testmultiplegenomes.RAST.CDS.4 or Ochrobactrum_A_rhizosphaerae_MAG_03__testmultiplegenomes.RAST.CDS.317

57. fatty-acid--CoA ligase (ANTEISO15) (FACOALAI15)
   ATP + CoA + Fatty acid (Anteiso-C15:0) ⇌ fa4coa,Anteiso-C15:0 CoA Anteisopentadecanoyl-CoA + AMP + Diphosphate  (cytosol)
   Genes: Ochrobactrum_A_rhizosphaerae_MAG_03__testmultiplegenomes.RAST.CDS.1173 or Ochrobactrum_A_rhizosphaerae_MAG_03__testmultiplegenomes.RAST.CDS.2119 or Ochrobactrum_A_rhizosphaerae_MAG_03__testmultiplegenomes.RAST.CDS.4 or Ochrobactrum_A_rhizosphaerae_MAG_03__testmultiplegenomes.RAST.CDS.317

58. fatty-acid--CoA ligase (ANTEISO17) (FACOALAI17)
   ATP + CoA + Fatty acid (Anteiso-C17:0) ⇌ fa12coa,Anteiso-C17:0 CoA Anteisoheptadecanoyl-CoA + AMP + Diphosphate  (cytosol)
   Genes: Ochrobactrum_A_rhizosphaerae_MAG_03__testmultiplegenomes.RAST.CDS.2119 or Ochrobactrum_A_rhizosphaerae_MAG_03__testmultiplegenomes.RAST.CDS.1173 or Ochrobactrum_A_rhizosphaerae_MAG_03__testmultiplegenomes.RAST.CDS.317 or Ochrobactrum_A_rhizosphaerae_MAG_03__testmultiplegenomes.RAST.CDS.4

59. fatty-acid--CoA ligase (ISO14) (FACOALI14)
   ATP + CoA + Fatty acid (Iso-C14:0) ⇌ AMP + fa1coa,Iso-C14:0 CoA Isotetradecanoyl-CoA + Diphosphate  (cytosol)
   Genes: Ochrobactrum_A_rhizosphaerae_MAG_03__testmultiplegenomes.RAST.CDS.4 or Ochrobactrum_A_rhizosphaerae_MAG_03__testmultiplegenomes.RAST.CDS.317 or Ochrobactrum_A_rhizosphaerae_MAG_03__testmultiplegenomes.RAST.CDS.2119 or Ochrobactrum_A_rhizosphaerae_MAG_03__testmultiplegenomes.RAST.CDS.1173

60. fatty-acid--CoA ligase (ISO15) (FACOALI15)
   ATP + CoA + Fatty acid (Iso-C15:0) ⇌ AMP + fa3coa,Iso-C15:0 CoA Isopentadecanoyl-CoA + Diphosphate  (cytosol)
   Genes: Ochrobactrum_A_rhizosphaerae_MAG_03__testmultiplegenomes.RAST.CDS.1173 or Ochrobactrum_A_rhizosphaerae_MAG_03__testmultiplegenomes.RAST.CDS.2119 or Ochrobactrum_A_rhizosphaerae_MAG_03__testmultiplegenomes.RAST.CDS.317 or Ochrobactrum_A_rhizosphaerae_MAG_03__testmultiplegenomes.RAST.CDS.4

61. fatty-acid--CoA ligase (ISO16) (FACOALI16)
   ATP + CoA + Fatty acid (iso-C16:0) ⇌ AMP + fa6coa,Iso-C16:0 CoA Isohexadecanoyl-CoA + Diphosphate  (cytosol)
   Genes: Ochrobactrum_A_rhizosphaerae_MAG_03__testmultiplegenomes.RAST.CDS.1173 or Ochrobactrum_A_rhizosphaerae_MAG_03__testmultiplegenomes.RAST.CDS.2119 or Ochrobactrum_A_rhizosphaerae_MAG_03__testmultiplegenomes.RAST.CDS.317 or Ochrobactrum_A_rhizosphaerae_MAG_03__testmultiplegenomes.RAST.CDS.4

62. fatty-acid--CoA ligase (ISO17) (FACOALI17)
   ATP + CoA + Fatty acid (Iso-C17:0) ⇌ AMP + fa11coa, Iso-C17:0 CoA Isoheptadecanoyl-CoA + Diphosphate  (cytosol)
   Genes: Ochrobactrum_A_rhizosphaerae_MAG_03__testmultiplegenomes.RAST.CDS.1173 or Ochrobactrum_A_rhizosphaerae_MAG_03__testmultiplegenomes.RAST.CDS.2119 or Ochrobactrum_A_rhizosphaerae_MAG_03__testmultiplegenomes.RAST.CDS.4 or Ochrobactrum_A_rhizosphaerae_MAG_03__testmultiplegenomes.RAST.CDS.317

63. 3-hydroxyacyl-CoA dehydrogenase (acetoacetyl-CoA) (HACD1), EC 1.1.1.35
   Acetoacetyl-CoA + H+ + NADH ⇌ (S)-3-hydroxybutanoyl-CoA(4-) + NAD+  (cytosol)
   Genes: (Ochrobactrum_A_rhizosphaerae_MAG_03__testmultiplegenomes.RAST.CDS.3335 or Ochrobactrum_A_rhizosphaerae_MAG_03__testmultiplegenomes.RAST.CDS.2966) or (Ochrobactrum_A_rhizosphaerae_MAG_03__testmultiplegenomes.RAST.CDS.2965 or Ochrobactrum_A_rhizosphaerae_MAG_03__testmultiplegenomes.RAST.CDS.454 or Ochrobactrum_A_rhizosphaerae_MAG_03__testmultiplegenomes.RAST.CDS.1267)

64. 3-hydroxyacyl-CoA dehydrogenase (3-oxohexanoyl-CoA) (HACD2), EC 1.1.1.211, 1.1.1.35
   3-Oxohexanoyl-CoA + H+ + NADH ⇌ (S)-3-Hydroxyhexanoyl-CoA + NAD+  (cytosol)
   Genes: Ochrobactrum_A_rhizosphaerae_MAG_03__testmultiplegenomes.RAST.CDS.3335 or Ochrobactrum_A_rhizosphaerae_MAG_03__testmultiplegenomes.RAST.CDS.2966

65. 3-hydroxyadipyl-CoA dehydrogenase (NADH) (HADPCOADH3), EC 1.1.1.157, 1.1.1.35
   (3S)-3-Hydroxyadipyl-CoA + NAD+ → H+ + NADH + 3-Oxoadipyl-CoA  (cytosol)
   Genes: Ochrobactrum_A_rhizosphaerae_MAG_03__testmultiplegenomes.RAST.CDS.3335 and (Ochrobactrum_A_rhizosphaerae_MAG_03__testmultiplegenomes.RAST.CDS.2966 or Ochrobactrum_A_rhizosphaerae_MAG_03__testmultiplegenomes.RAST.CDS.3335)

66. beta-ketoacyl-ACP synthase (KAS14), EC 2.3.1.-, 2.3.1.179, 2.3.1.180
   Acetyl-ACP + H+ + Malonyl-[acyl-carrier protein] → acyl carrier protein + Acetoacetyl-ACP + CO2  (cytosol)
   Genes: Ochrobactrum_A_rhizosphaerae_MAG_03__testmultiplegenomes.RAST.CDS.2816 or Ochrobactrum_A_rhizosphaerae_MAG_03__testmultiplegenomes.RAST.CDS.3592

67. acyl-[acyl-carrier-protein] synthetase  (n-C14:1) (AACPS2), EC 6.2.1.20
   acyl carrier protein + ATP + tetradecenoate (n-C14:1) → AMP + Diphosphate + cis-tetradec-7-enoyl-[acyl-carrier protein] (n-C14:1)  (cytosol)
   Genes: Ochrobactrum_A_rhizosphaerae_MAG_03__testmultiplegenomes.RAST.CDS.3591

68. acyl-[acyl-carrier-protein] synthetase  (n-C16:1) (AACPS4)
   acyl carrier protein + ATP + Hexadecenoate (n-C16:1) → AMP + cis-hexadec-9-enoyl-[acyl-carrier protein] (n-C16:1) + Diphosphate  (cytosol)
   Genes: Ochrobactrum_A_rhizosphaerae_MAG_03__testmultiplegenomes.RAST.CDS.3591

69. acyl-[acyl-carrier-protein] synthetase  (n-C12:0) (AACPS7), EC 6.2.1.
   acyl carrier protein + ATP + laurate → AMP + Dodecanoyl-ACP (n-C12:0ACP) + Diphosphate  (cytosol)
   Genes: Ochrobactrum_A_rhizosphaerae_MAG_03__testmultiplegenomes.RAST.CDS.3591

70. 3-oxoacyl-[acyl-carrier-protein] synthase (n-C14:0) (3OAS140), EC 2.3.1.86
   Dodecanoyl-ACP (n-C12:0ACP) + H+ + Malonyl-[acyl-carrier protein] → 3-Oxotetradecanoyl-[acyl-carrier protein] + acyl carrier protein + CO2  (cytosol)
   Genes: Ochrobactrum_A_rhizosphaerae_MAG_03__testmultiplegenomes.RAST.CDS.2816 or Ochrobactrum_A_rhizosphaerae_MAG_03__testmultiplegenomes.RAST.CDS.3592

71. 3-oxoacyl-[acyl-carrier-protein] reductase (n-C14:0) (3OAR140), EC 1.1.1.100, 2.3.1.-, 2.3.1.85
   3-Oxotetradecanoyl-[acyl-carrier protein] + H+ + NADPH ⇌ (R)-3-Hydroxytetradecanoyl-[acyl-carrier protein] + NADP+  (cytosol)
   Genes: Ochrobactrum_A_rhizosphaerae_MAG_03__testmultiplegenomes.RAST.CDS.3590

72. 3-hydroxyacyl-[acyl-carrier-protein] dehydratase (n-C14:0) (3HAD140), EC 2.3.1.-, 2.3.1.85, 2.3.1.86
   (R)-3-Hydroxytetradecanoyl-[acyl-carrier protein] → H2O + trans-Tetradec-2-enoyl-[acyl-carrier protein]  (cytosol)
   Genes: Ochrobactrum_A_rhizosphaerae_MAG_03__testmultiplegenomes.RAST.CDS.2815

73. enoyl-[acyl-carrier-protein] reductase (NADH) (n-C14:0) (EAR140x), EC 2.3.1.-
   H+ + NADH + trans-Tetradec-2-enoyl-[acyl-carrier protein] → Myristoyl-ACP (n-C14:0ACP) + NAD+  (cytosol)
   Genes: Ochrobactrum_A_rhizosphaerae_MAG_03__testmultiplegenomes.RAST.CDS.2817 or Ochrobactrum_A_rhizosphaerae_MAG_03__testmultiplegenomes.RAST.CDS.1279

74. 3-oxoacyl-[acyl-carrier-protein] synthase (n-C16:0) (3OAS160), EC 2.3.1.86
   H+ + Malonyl-[acyl-carrier protein] + Myristoyl-ACP (n-C14:0ACP) → 3-Oxohexadecanoyl-[acyl-carrier protein] + acyl carrier protein + CO2  (cytosol)
   Genes: Ochrobactrum_A_rhizosphaerae_MAG_03__testmultiplegenomes.RAST.CDS.2816 or Ochrobactrum_A_rhizosphaerae_MAG_03__testmultiplegenomes.RAST.CDS.3592

75. 3-oxoacyl-[acyl-carrier-protein] reductase (n-C16:0) (3OAR160), EC 1.1.1.100, 2.3.1.-, 2.3.1.85
   3-Oxohexadecanoyl-[acyl-carrier protein] + H+ + NADPH ⇌ R-3-hydroxypalmitoyl-[acyl-carrier protein] + NADP+  (cytosol)
   Genes: Ochrobactrum_A_rhizosphaerae_MAG_03__testmultiplegenomes.RAST.CDS.3590

76. 3-hydroxyacyl-[acyl-carrier-protein] dehydratase (n-C16:0) (3HAD160), EC 2.3.1.-, 2.3.1.85, 2.3.1.86
   R-3-hydroxypalmitoyl-[acyl-carrier protein] → H2O + trans-Hexadec-2-enoyl-[acyl-carrier protein]  (cytosol)
   Genes: Ochrobactrum_A_rhizosphaerae_MAG_03__testmultiplegenomes.RAST.CDS.574 or Ochrobactrum_A_rhizosphaerae_MAG_03__testmultiplegenomes.RAST.CDS.2815

77. enoyl-[acyl-carrier-protein] reductase (NADH) (n-C16:0) (EAR160x), EC 1.3.1.9
   H+ + NADH + trans-Hexadec-2-enoyl-[acyl-carrier protein] → NAD+ + Palmitoyl-ACP (n-C16:0ACP)  (cytosol)
   Genes: Ochrobactrum_A_rhizosphaerae_MAG_03__testmultiplegenomes.RAST.CDS.1279 or Ochrobactrum_A_rhizosphaerae_MAG_03__testmultiplegenomes.RAST.CDS.2817

78. 3-oxoacyl-[acyl-carrier-protein] synthase (n-C18:0) (3OAS180), EC 2.3.1.41
   H+ + Malonyl-[acyl-carrier protein] + Palmitoyl-ACP (n-C16:0ACP) → 3-Oxooctadecanoyl-[acyl-carrier protein] + acyl carrier protein + CO2  (cytosol)
   Genes: Ochrobactrum_A_rhizosphaerae_MAG_03__testmultiplegenomes.RAST.CDS.2816 or Ochrobactrum_A_rhizosphaerae_MAG_03__testmultiplegenomes.RAST.CDS.3592

79. 3-oxoacyl-[acyl-carrier-protein] reductase (n-C18:0) (3OAR180), EC 1.1.1.100
   3-Oxooctadecanoyl-[acyl-carrier protein] + H+ + NADPH ⇌ (R)-3-Hydroxyoctadecanoyl-[acyl-carrier protein] + NADP+  (cytosol)
   Genes: Ochrobactrum_A_rhizosphaerae_MAG_03__testmultiplegenomes.RAST.CDS.3590

80. 3-hydroxyacyl-[acyl-carrier-protein] dehydratase (n-C18:0) (3HAD180), EC 2.3.1.-, 4.2.1.-, 4.2.1.61
   (R)-3-Hydroxyoctadecanoyl-[acyl-carrier protein] → H2O + trans-octadec-2-enoyl-[acyl-carrier protein]  (cytosol)
   Genes: Ochrobactrum_A_rhizosphaerae_MAG_03__testmultiplegenomes.RAST.CDS.574

81. enoyl-[acyl-carrier-protein] reductase (NADH) (n-C18:0) (EAR180x), EC 1.3.1.9
   H+ + NADH + trans-octadec-2-enoyl-[acyl-carrier protein] → NAD+ + Octadecanoyl-ACP (n-C18:0ACP)  (cytosol)
   Genes: Ochrobactrum_A_rhizosphaerae_MAG_03__testmultiplegenomes.RAST.CDS.2817 or Ochrobactrum_A_rhizosphaerae_MAG_03__testmultiplegenomes.RAST.CDS.1279

82. acyl-[acyl-carrier-protein] synthetase  (n-C10:0) (AACPS8), EC 6.2.1.20
   acyl carrier protein + ATP + Decanoate (n-C10:0) → AMP + Decanoyl-ACP (n-C10:0ACP) + Diphosphate  (cytosol)
   Genes: Ochrobactrum_A_rhizosphaerae_MAG_03__testmultiplegenomes.RAST.CDS.3591

83. 3-oxoacyl-[acyl-carrier-protein] synthase (n-C12:0) (3OAS120), EC 2.3.1.86
   Decanoyl-ACP (n-C10:0ACP) + H+ + Malonyl-[acyl-carrier protein] → 3-Oxododecanoyl-[acyl-carrier protein] + acyl carrier protein + CO2  (cytosol)
   Genes: Ochrobactrum_A_rhizosphaerae_MAG_03__testmultiplegenomes.RAST.CDS.2816 or Ochrobactrum_A_rhizosphaerae_MAG_03__testmultiplegenomes.RAST.CDS.3592

84. 3-oxoacyl-[acyl-carrier-protein] reductase (n-C12:0) (3OAR120), EC 1.1.1.100, 2.3.1.-, 2.3.1.85
   3-Oxododecanoyl-[acyl-carrier protein] + H+ + NADPH ⇌ (R)-3-Hydroxydodecanoyl-[acyl-carrier protein] + NADP+  (cytosol)
   Genes: Ochrobactrum_A_rhizosphaerae_MAG_03__testmultiplegenomes.RAST.CDS.3590

85. 3-hydroxyacyl-[acyl-carrier-protein] dehydratase (n-C12:0) (3HAD120), EC 2.3.1.-, 2.3.1.85, 2.3.1.86
   (R)-3-Hydroxydodecanoyl-[acyl-carrier protein] → H2O + trans-Dodec-2-enoyl-[acyl-carrier protein]  (cytosol)
   Genes: Ochrobactrum_A_rhizosphaerae_MAG_03__testmultiplegenomes.RAST.CDS.574 or Ochrobactrum_A_rhizosphaerae_MAG_03__testmultiplegenomes.RAST.CDS.2815

86. enoyl-[acyl-carrier-protein] reductase (NADH) (n-C12:0) (EAR120x), EC 2.3.1.-
   H+ + NADH + trans-Dodec-2-enoyl-[acyl-carrier protein] → Dodecanoyl-ACP (n-C12:0ACP) + NAD+  (cytosol)
   Genes: Ochrobactrum_A_rhizosphaerae_MAG_03__testmultiplegenomes.RAST.CDS.2817 or Ochrobactrum_A_rhizosphaerae_MAG_03__testmultiplegenomes.RAST.CDS.1279

87. 3-oxoacyl-[acyl-carrier-protein] reductase (n-C4:0) (3OAR40), EC 1.1.1.100
   Acetoacetyl-ACP + H+ + NADPH ⇌ (3R)-3-Hydroxyacyl-[acyl-carrier protein] + NADP+  (cytosol)
   Genes: Ochrobactrum_A_rhizosphaerae_MAG_03__testmultiplegenomes.RAST.CDS.3590

88. 3-hydroxyacyl-[acyl-carrier-protein] dehydratase (n-C4:0) (3HAD40), EC 4.2.1.58
   (3R)-3-Hydroxyacyl-[acyl-carrier protein] → But-2-enoyl-[acyl-carrier protein] + H2O  (cytosol)
   Genes: Ochrobactrum_A_rhizosphaerae_MAG_03__testmultiplegenomes.RAST.CDS.2815

89. enoyl-[acyl-carrier-protein] reductase (NADH) (n-C4:0) (EAR40x), EC 2.3.1.-
   But-2-enoyl-[acyl-carrier protein] + H+ + NADH → Butyryl-ACP (n-C4:0ACP) + NAD+  (cytosol)
   Genes: Ochrobactrum_A_rhizosphaerae_MAG_03__testmultiplegenomes.RAST.CDS.1279 or Ochrobactrum_A_rhizosphaerae_MAG_03__testmultiplegenomes.RAST.CDS.2817

90. 3-oxoacyl-[acyl-carrier-protein] synthase (n-C6:0) (3OAS60), EC 2.3.1.86
   Butyryl-ACP (n-C4:0ACP) + H+ + Malonyl-[acyl-carrier protein] → 3-Oxohexanoyl-[acyl-carrier protein] + acyl carrier protein + CO2  (cytosol)
   Genes: Ochrobactrum_A_rhizosphaerae_MAG_03__testmultiplegenomes.RAST.CDS.2816 or Ochrobactrum_A_rhizosphaerae_MAG_03__testmultiplegenomes.RAST.CDS.3592

91. 3-oxoacyl-[acyl-carrier-protein] reductase (n-C6:0) (3OAR60), EC 1.1.1.100, 2.3.1.-, 2.3.1.85
   3-Oxohexanoyl-[acyl-carrier protein] + H+ + NADPH ⇌ (R)-3-Hydroxyhexanoyl-[acyl-carrier protein] + NADP+  (cytosol)
   Genes: Ochrobactrum_A_rhizosphaerae_MAG_03__testmultiplegenomes.RAST.CDS.3590

92. 3-hydroxyacyl-[acyl-carrier-protein] dehydratase (n-C6:0) (3HAD60), EC 2.3.1.-, 2.3.1.85, 2.3.1.86
   (R)-3-Hydroxyhexanoyl-[acyl-carrier protein] → H2O + trans-Hex-2-enoyl-[acyl-carrier protein]  (cytosol)
   Genes: Ochrobactrum_A_rhizosphaerae_MAG_03__testmultiplegenomes.RAST.CDS.574 or Ochrobactrum_A_rhizosphaerae_MAG_03__testmultiplegenomes.RAST.CDS.2815

93. enoyl-[acyl-carrier-protein] reductase (NADH) (n-C6:0) (EAR60x), EC 2.3.1.-
   H+ + NADH + trans-Hex-2-enoyl-[acyl-carrier protein] → Hexanoyl-ACP (n-C6:0ACP) + NAD+  (cytosol)
   Genes: Ochrobactrum_A_rhizosphaerae_MAG_03__testmultiplegenomes.RAST.CDS.1279 or Ochrobactrum_A_rhizosphaerae_MAG_03__testmultiplegenomes.RAST.CDS.2817

94. 3-oxoacyl-[acyl-carrier-protein] synthase (n-C8:0) (3OAS80), EC 2.3.1.86
   H+ + Hexanoyl-ACP (n-C6:0ACP) + Malonyl-[acyl-carrier protein] → 3-Oxooctanoyl-[acyl-carrier protein] + acyl carrier protein + CO2  (cytosol)
   Genes: Ochrobactrum_A_rhizosphaerae_MAG_03__testmultiplegenomes.RAST.CDS.2816 or Ochrobactrum_A_rhizosphaerae_MAG_03__testmultiplegenomes.RAST.CDS.3592

95. 3-oxoacyl-[acyl-carrier-protein] reductase (n-C8:0) (3OAR80), EC 1.1.1.100, 2.3.1.-, 2.3.1.85
   3-Oxooctanoyl-[acyl-carrier protein] + H+ + NADPH ⇌ (R)-3-Hydroxyoctanoyl-[acyl-carrier protein] + NADP+  (cytosol)
   Genes: Ochrobactrum_A_rhizosphaerae_MAG_03__testmultiplegenomes.RAST.CDS.3590

96. 3-hydroxyacyl-[acyl-carrier-protein] dehydratase (n-C8:0) (3HAD80), EC 2.3.1.-, 2.3.1.85, 2.3.1.86
   (R)-3-Hydroxyoctanoyl-[acyl-carrier protein] → H2O + trans-Oct-2-enoyl-[acyl-carrier protein]  (cytosol)
   Genes: Ochrobactrum_A_rhizosphaerae_MAG_03__testmultiplegenomes.RAST.CDS.574 or Ochrobactrum_A_rhizosphaerae_MAG_03__testmultiplegenomes.RAST.CDS.2815

97. enoyl-[acyl-carrier-protein] reductase (NADH) (n-C8:0) (EAR80x), EC 2.3.1.-
   H+ + NADH + trans-Oct-2-enoyl-[acyl-carrier protein] → NAD+ + Octanoyl-ACP (n-C8:0ACP)  (cytosol)
   Genes: Ochrobactrum_A_rhizosphaerae_MAG_03__testmultiplegenomes.RAST.CDS.1279 or Ochrobactrum_A_rhizosphaerae_MAG_03__testmultiplegenomes.RAST.CDS.2817

98. 3-oxoacyl-[acyl-carrier-protein] synthase (n-C10:0) (3OAS100), EC 2.3.1.86
   H+ + Malonyl-[acyl-carrier protein] + Octanoyl-ACP (n-C8:0ACP) → 3-Oxodecanoyl-[acyl-carrier protein] + acyl carrier protein + CO2  (cytosol)
   Genes: Ochrobactrum_A_rhizosphaerae_MAG_03__testmultiplegenomes.RAST.CDS.2816 or Ochrobactrum_A_rhizosphaerae_MAG_03__testmultiplegenomes.RAST.CDS.3592

99. 3-oxoacyl-[acyl-carrier-protein] reductase (n-C10:0) (3OAR100), EC 1.1.1.100, 2.3.1.-, 2.3.1.85
   3-Oxodecanoyl-[acyl-carrier protein] + H+ + NADPH ⇌ (R)-3-Hydroxydecanoyl-[acyl-carrier protein] + NADP+  (cytosol)
   Genes: Ochrobactrum_A_rhizosphaerae_MAG_03__testmultiplegenomes.RAST.CDS.3590

100. 3-hydroxyacyl-[acyl-carrier-protein] dehydratase (n-C10:0) (3HAD100), EC 2.3.1.-, 2.3.1.85, 2.3.1.86
   (R)-3-Hydroxydecanoyl-[acyl-carrier protein] → H2O + trans-Dec-2-enoyl-[acyl-carrier protein]  (cytosol)
   Genes: Ochrobactrum_A_rhizosphaerae_MAG_03__testmultiplegenomes.RAST.CDS.2815

101. enoyl-[acyl-carrier-protein] reductase (NADH) (n-C10:0) (EAR100x), EC 2.3.1.-
   H+ + NADH + trans-Dec-2-enoyl-[acyl-carrier protein] → Decanoyl-ACP (n-C10:0ACP) + NAD+  (cytosol)
   Genes: Ochrobactrum_A_rhizosphaerae_MAG_03__testmultiplegenomes.RAST.CDS.1279 or Ochrobactrum_A_rhizosphaerae_MAG_03__testmultiplegenomes.RAST.CDS.2817